A KEGG organism pathway
Organism: Pseudomonas sp. MRSN12121 (Prokaryotes > Bacteria > other Gammaproteobacteria > Pseudomonas) (part 4 of 10)
Genes are placed on KEGG's reference pathway by orthology. The organism may not use every step.

Reaction sequence 37
Step 3: Quinolinate <=> Nicotinate D-ribonucleotide. Nicotinate D-ribonucleotide + Diphosphate + CO2 <=> Quinolinate + 5-Phospho-alpha-D-ribose 1-diphosphate (R03348, EC 2.4.2.19). Catalysed by nicotinate-nucleotide pyrophosphorylase (carboxylating): TO66_04335.
Step 4: Nicotinate D-ribonucleotide <=> Deamino-NAD+. ATP + Nicotinate D-ribonucleotide <=> Diphosphate + Deamino-NAD+ (R03005, EC 2.7.7.18). Catalysed by nicotinate-nucleotide adenylyltransferase: TO66_12045, TO66_27640.
Step 5: Deamino-NAD+ <=> NAD+. ATP + Deamino-NAD+ + Ammonia <=> AMP + Diphosphate + NAD+ (R00189, EC 6.3.1.5). Catalysed by NAD+ synthase: nadE (TO66_02840), nadE (TO66_12060).

Reaction sequence 38
Step 1: Pantothenate <=> D-4'-Phosphopantothenate. ATP + Pantothenate <=> ADP + D-4'-Phosphopantothenate (R03018, EC 2.7.1.33). Catalysed by type III pantothenate kinase: TO66_28240.
Step 2: D-4'-Phosphopantothenate <=> (R)-4'-Phosphopantothenoyl-L-cysteine. CTP + D-4'-Phosphopantothenate + L-Cysteine <=> CMP + Diphosphate + (R)-4'-Phosphopantothenoyl-L-cysteine (R04231, EC 6.3.2.5). Catalysed by phosphopantothenoylcysteine decarboxylase / phosphopantothenate---cysteine ligase: TO66_30820.
Step 3: (R)-4'-Phosphopantothenoyl-L-cysteine <=> Pantetheine 4'-phosphate. (R)-4'-Phosphopantothenoyl-L-cysteine <=> Pantetheine 4'-phosphate + CO2 (R03269, EC 4.1.1.36). Catalysed by phosphopantothenoylcysteine decarboxylase / phosphopantothenate---cysteine ligase: TO66_30820.
Step 4: Pantetheine 4'-phosphate <=> Dephospho-CoA. ATP + Pantetheine 4'-phosphate <=> Diphosphate + Dephospho-CoA (R03035, EC 2.7.7.3). Catalysed by pantetheine-phosphate adenylyltransferase: TO66_29675.
Step 5: Dephospho-CoA <=> CoA. ATP + Dephospho-CoA <=> ADP + CoA (R00130, EC 2.7.1.24). Catalysed by dephospho-CoA kinase: TO66_26830.

Reaction sequence 39
Step 1: Pimeloyl-[acyl-carrier protein] <=> 8-Amino-7-oxononanoate. Pimeloyl-[acyl-carrier protein] + L-Alanine <=> 8-Amino-7-oxononanoate + Acyl-carrier protein + CO2 (R10124, EC 2.3.1.47). Catalysed by 8-amino-7-oxononanoate synthase: TO66_28845.
Step 2: New starting compound: Pimeloyl-CoA <=> 8-Amino-7-oxononanoate. Pimeloyl-CoA + L-Alanine <=> 8-Amino-7-oxononanoate + CoA + CO2 (R03210, EC 2.3.1.47). Catalysed by 8-amino-7-oxononanoate synthase: TO66_28845.
Step 3: 8-Amino-7-oxononanoate <=> 7,8-Diaminononanoate. S-Adenosyl-L-methionine + 8-Amino-7-oxononanoate <=> S-Adenosyl-4-methylthio-2-oxobutanoate + 7,8-Diaminononanoate (R03231, EC 2.6.1.62). Catalysed by adenosylmethionine---8-amino-7-oxononanoate aminotransferase: TO66_29360.
Step 4: 7,8-Diaminononanoate <=> Dethiobiotin. ATP + 7,8-Diaminononanoate + CO2 <=> ADP + Orthophosphate + Dethiobiotin (R03182, EC 6.3.3.3). Catalysed by dethiobiotin synthetase: TO66_28830.
Step 5: Dethiobiotin <=> Biotin. Dethiobiotin + Sulfur donor + 2 S-Adenosyl-L-methionine + 2 e- + 2 H+ <=> Biotin + 2 L-Methionine + 2 5'-Deoxyadenosine (R01078, EC 2.8.1.6). Catalysed by biotin synthase: TO66_28850.

Reaction sequence 40
Step 1: 3,4-Dihydroxyphenylacetate <=> 2-Hydroxy-5-carboxymethylmuconate semialdehyde. 3,4-Dihydroxyphenylacetate + Oxygen <=> 2-Hydroxy-5-carboxymethylmuconate semialdehyde (R03303, EC 1.13.11.15). Catalysed by 3,4-dihydroxyphenylacetate 2,3-dioxygenase: TO66_17400.
Step 2: 2-Hydroxy-5-carboxymethylmuconate semialdehyde <=> 5-Carboxymethyl-2-hydroxymuconate. 2-Hydroxy-5-carboxymethylmuconate semialdehyde + NAD+ + H2O <=> 5-Carboxymethyl-2-hydroxymuconate + NADH + H+ (R04418, EC 1.2.1.60). Catalysed by 5-carboxymethyl-2-hydroxymuconic-semialdehyde dehydrogenase: TO66_17395.
Step 3: 5-Carboxymethyl-2-hydroxymuconate <=> 5-Carboxy-2-oxohept-3-enedioate (R04379, EC 5.3.3.10). Catalysed by 5-carboxymethyl-2-hydroxymuconate isomerase: TO66_07345, TO66_17405.
Step 4: 5-Carboxy-2-oxohept-3-enedioate <=> 2-Hydroxyhepta-2,4-dienedioate. 5-Carboxy-2-oxohept-3-enedioate <=> 2-Hydroxyhepta-2,4-dienedioate + CO2 (R04380, EC 4.1.1.68). Catalysed by 5-oxopent-3-ene-1,2,5-tricarboxylate decarboxylase / 2-hydroxyhepta-2,4-diene-1,7-dioate isomerase: TO66_17385, TO66_17390.
Step 5: 2-Hydroxyhepta-2,4-dienedioate <=> 2-Oxohept-3-enedioate. 2-Oxohept-3-enedioate <=> 2-Hydroxyhepta-2,4-dienedioate (R04134, EC 5.3.3.-). Catalysed by 5-oxopent-3-ene-1,2,5-tricarboxylate decarboxylase / 2-hydroxyhepta-2,4-diene-1,7-dioate isomerase: TO66_17385, TO66_17390.

Reaction sequence 41
Step 1: D-Galactonate <=> 2-Dehydro-3-deoxy-D-galactonate. D-Galactonate <=> 2-Dehydro-3-deoxy-D-galactonate + H2O (R03033, EC 4.2.1.6). Catalysed by galactonate dehydratase: TO66_09090.
Step 2: 2-Dehydro-3-deoxy-D-galactonate <=> 2-Dehydro-3-deoxy-6-phospho-D-galactonate. ATP + 2-Dehydro-3-deoxy-D-galactonate <=> ADP + 2-Dehydro-3-deoxy-6-phospho-D-galactonate (R03387, EC 2.7.1.58). Catalysed by 2-dehydro-3-deoxygalactonokinase: TO66_09080.
Step 3: 2-Dehydro-3-deoxy-6-phospho-D-galactonate <=> D-Glyceraldehyde 3-phosphate. 2-Dehydro-3-deoxy-6-phospho-D-galactonate <=> Pyruvate + D-Glyceraldehyde 3-phosphate (R01064, EC 4.1.2.21). Catalysed by 2-dehydro-3-deoxyphosphogalactonate aldolase: TO66_09085.
Step 4: D-Glyceraldehyde 3-phosphate <=> 3-Phospho-D-glyceroyl phosphate. Reaction R01061 (TO66_10005, gapA), as in step 5 of reaction sequence 18.
Step 5: 3-Phospho-D-glyceroyl phosphate <=> 3-Phospho-D-glycerate. Reaction R01512 (TO66_29255), as in step 4 of reaction sequence 18.

Reaction sequence 42
Step 1: L-Arginine <=> N2-Succinyl-L-arginine. Succinyl-CoA + L-Arginine <=> CoA + N2-Succinyl-L-arginine (R00832, EC 2.3.1.109). Catalysed by arginine N-succinyltransferase: TO66_11240, TO66_11245, TO66_23570, TO66_23575.
Step 2: N2-Succinyl-L-arginine <=> N2-Succinyl-L-ornithine. N2-Succinyl-L-arginine + 2 H2O <=> N2-Succinyl-L-ornithine + CO2 + 2 Ammonia (R04189, EC 3.5.3.23). Catalysed by succinylarginine dihydrolase: TO66_23560.
Step 3: N2-Succinyl-L-ornithine <=> N-Succinyl-L-glutamate 5-semialdehyde. N2-Succinyl-L-ornithine + 2-Oxoglutarate <=> N-Succinyl-L-glutamate 5-semialdehyde + L-Glutamate (R04217, EC 2.6.1.81). Catalysed by succinylornithine aminotransferase: argD (TO66_23580).
Step 4: N-Succinyl-L-glutamate 5-semialdehyde <=> N-Succinyl-L-glutamate. N-Succinyl-L-glutamate 5-semialdehyde + NAD+ + H2O <=> N-Succinyl-L-glutamate + NADH + H+ (R05049, EC 1.2.1.71). Catalysed by succinylglutamic semialdehyde dehydrogenase: astD (TO66_23565).
Step 5: N-Succinyl-L-glutamate <=> L-Glutamate. N-Succinyl-L-glutamate + H2O <=> L-Glutamate + Succinate (R00411, EC 3.5.1.96). Catalysed by succinylglutamate desuccinylase: TO66_23550.

Reaction sequence 43
Step 1: GTP <=> (8S)-3',8-Cyclo-7,8-dihydroguanosine 5'-triphosphate. GTP + S-Adenosyl-L-methionine + Reduced acceptor <=> (8S)-3',8-Cyclo-7,8-dihydroguanosine 5'-triphosphate + 5'-Deoxyadenosine + L-Methionine + Acceptor (R09394, EC 4.1.99.22). Catalysed by GTP 3',8-cyclase: TO66_09015.
Step 2: (8S)-3',8-Cyclo-7,8-dihydroguanosine 5'-triphosphate <=> Precursor Z. (8S)-3',8-Cyclo-7,8-dihydroguanosine 5'-triphosphate + H2O <=> Precursor Z + Diphosphate (R11372, EC 4.6.1.17). Catalysed by cyclic pyranopterin monophosphate synthase: moaC (TO66_05230).
Step 3: Precursor Z <=> Molybdopterin. Precursor Z + 2 Thiocarboxy-[sulfur-carrier protein] <=> Molybdopterin + 2 Sulfur-carrier protein (R09395, EC 2.8.1.12). Catalysed by molybdopterin synthase catalytic subunit: TO66_05240.
Step 4: Molybdopterin <=> Adenylated molybdopterin. ATP + Molybdopterin <=> Diphosphate + Adenylated molybdopterin (R09726, EC 2.7.7.75). Catalysed by molybdopterin adenylyltransferase: TO66_22130.
Step 5: Adenylated molybdopterin <=> Molybdoenzyme molybdenum cofactor. Adenylated molybdopterin + Molybdate <=> Molybdoenzyme molybdenum cofactor + AMP + H2O (R09735, EC 2.10.1.1). Catalysed by molybdopterin molybdotransferase: TO66_22125.

Reaction sequence 44
Step 1: L-Methionine <=> S-Adenosyl-L-methionine. Orthophosphate + Diphosphate + S-Adenosyl-L-methionine <=> ATP + L-Methionine + H2O (R00177, EC 2.5.1.6). Catalysed by S-adenosylmethionine synthetase: TO66_29275.
Step 2: S-Adenosyl-L-methionine <=> S-Adenosyl-L-homocysteine. S-Adenosyl-L-methionine + DNA cytosine <=> S-Adenosyl-L-homocysteine + 5-Methylcytosine in DNA (R04858, EC 2.1.1.37). Catalysed by DNA (cytosine-5)-methyltransferase 1: TO66_18215, TO66_31910.
Step 3: S-Adenosyl-L-homocysteine <=> L-Homocysteine. S-Adenosyl-L-homocysteine + H2O <=> Adenosine + L-Homocysteine (R00192, EC 3.13.2.1). Catalysed by adenosylhomocysteinase: TO66_29325.
Step 4: L-Serine + L-Homocysteine <=> L-Cystathionine. L-Serine + L-Homocysteine <=> L-Cystathionine + H2O (R01290, EC 4.2.1.22). Catalysed by cystathionine beta-synthase: TO66_08620.

Reaction sequence 45
Step 1: IMP <=> N6-(1,2-Dicarboxyethyl)-AMP. GTP + IMP + L-Aspartate <=> GDP + Orthophosphate + N6-(1,2-Dicarboxyethyl)-AMP (R01135, EC 6.3.4.4). Catalysed by adenylosuccinate synthase: TO66_02740.
Step 2: N6-(1,2-Dicarboxyethyl)-AMP <=> AMP. N6-(1,2-Dicarboxyethyl)-AMP <=> Fumarate + AMP (R01083, EC 4.3.2.2). Catalysed by adenylosuccinate lyase: TO66_20180.
Step 3: AMP <=> ADP. ATP + AMP <=> 2 ADP (R00127, EC 2.7.4.3). Catalysed by adenylate kinase: TO66_05755.
Step 4: ADP <=> ATP. ATP + NDP <=> ADP + Nucleoside triphosphate (R00331, EC 2.7.4.6). Catalysed by nucleoside-diphosphate kinase: TO66_25290.

Reaction sequence 46
Step 1: D-Ribulose 5-phosphate <=> D-Arabinose 5-phosphate. D-Arabinose 5-phosphate <=> D-Ribulose 5-phosphate (R01530, EC 5.3.1.13). Catalysed by arabinose-5-phosphate isomerase: TO66_04730.
Step 2: D-Arabinose 5-phosphate <=> 3-Deoxy-D-manno-octulosonate 8-phosphate. 3-Deoxy-D-manno-octulosonate 8-phosphate + Orthophosphate <=> Phosphoenolpyruvate + D-Arabinose 5-phosphate + H2O (R03254, EC 2.5.1.55). Catalysed by 2-dehydro-3-deoxyphosphooctonate aldolase (KDO 8-P synthase): TO66_05990, TO66_12850.
Step 3: 3-Deoxy-D-manno-octulosonate 8-phosphate <=> 3-Deoxy-D-manno-octulosonate. 3-Deoxy-D-manno-octulosonate 8-phosphate + H2O <=> 3-Deoxy-D-manno-octulosonate + Orthophosphate (R03350, EC 3.1.3.45). Catalysed by 3-deoxy-D-manno-octulosonate 8-phosphate phosphatase (KDO 8-P phosphatase): TO66_04725.
Step 4: 3-Deoxy-D-manno-octulosonate <=> CMP-3-deoxy-D-manno-octulosonate. CTP + 3-Deoxy-D-manno-octulosonate <=> Diphosphate + CMP-3-deoxy-D-manno-octulosonate (R03351, EC 2.7.7.38). Catalysed by 3-deoxy-manno-octulosonate cytidylyltransferase (CMP-KDO synthetase): TO66_08890.

Reaction sequence 47
Step 1: beta-D-Glucose 6-phosphate <=> D-Glucono-1,5-lactone 6-phosphate. Reaction R02736 (TO66_14615, TO66_24035), as in step 1 of reaction sequence 6.
Step 2: D-Glucono-1,5-lactone 6-phosphate <=> 6-Phospho-D-gluconate. Reaction R02035 (TO66_24030, TO66_13855), as in step 2 of reaction sequence 6.
Step 3: 6-Phospho-D-gluconate <=> 2-Dehydro-3-deoxy-6-phospho-D-gluconate. 6-Phospho-D-gluconate <=> 2-Dehydro-3-deoxy-6-phospho-D-gluconate + H2O (R02036, EC 4.2.1.12). Catalysed by phosphogluconate dehydratase: TO66_24095.
Step 4: 2-Dehydro-3-deoxy-6-phospho-D-gluconate <=> D-Glyceraldehyde 3-phosphate + Pyruvate (R05605, EC 4.1.2.14). Catalysed by 2-dehydro-3-deoxyphosphogluconate aldolase / (4S)-4-hydroxy-2-oxoglutarate aldolase: TO66_24025.

Reaction sequence 48
Step 1: Sulfate <=> Adenylyl sulfate. ATP + Sulfate <=> Diphosphate + Adenylyl sulfate (R00529, EC 2.7.7.4). Catalysed by bifunctional enzyme CysN/CysC: TO66_04800; sulfate adenylyltransferase subunit 2: TO66_04795.
Step 2: Adenylyl sulfate <=> 3'-Phosphoadenylyl sulfate. ATP + Adenylyl sulfate <=> ADP + 3'-Phosphoadenylyl sulfate (R00509, EC 2.7.1.25). Catalysed by adenylylsulfate kinase: TO66_02530, TO66_12860; bifunctional enzyme CysN/CysC: TO66_04800.
Step 3: 3'-Phosphoadenylyl sulfate <=> Sulfite. Thioredoxin + 3'-Phosphoadenylyl sulfate <=> Thioredoxin disulfide + Sulfite + Adenosine 3',5'-bisphosphate (R02021, EC 1.8.4.8). Catalysed by phosphoadenosine phosphosulfate reductase: TO66_09510.
Step 4: Sulfite <=> Hydrogen sulfide. Hydrogen sulfide + 3 NADP+ + 3 H2O <=> Sulfite + 3 NADPH + 3 H+ (R00858, EC 1.8.1.2). Catalysed by sulfite reductase (NADPH) flavoprotein alpha-component: TO66_04405; sulfite reductase (NADPH) hemoprotein beta-component: TO66_14225, TO66_19300.

Reaction sequence 49
Step 1: Glycine + Lipoylprotein <=> [Protein]-S8-aminomethyldihydrolipoyllysine + CO2 (R03425, EC 1.4.4.2). Catalysed by glycine cleavage system P protein (glycine dehydrogenase): TO66_24185, TO66_30045.
Step 2: [Protein]-S8-aminomethyldihydrolipoyllysine + Tetrahydrofolate <=> Dihydrolipoylprotein + 5,10-Methylenetetrahydrofolate + Ammonia (R04125, EC 2.1.2.10). Catalysed by glycine cleavage system T protein (aminomethyltransferase): gcvT (TO66_24195), TO66_30060.
Step 3: Dihydrolipoylprotein <=> Lipoylprotein. Dihydrolipoylprotein + NAD+ <=> Lipoylprotein + NADH + H+ (R03815, EC 1.8.1.4). Catalysed by dihydrolipoyl dehydrogenase: TO66_08560, TO66_12325, TO66_31455.
Step 4: From the substrate of step 2: Glycine + Tetrahydrofolate <=> Ammonia + 5,10-Methylenetetrahydrofolate. Glycine + Tetrahydrofolate + NAD+ <=> 5,10-Methylenetetrahydrofolate + Ammonia + CO2 + NADH + H+ (R01221, EC 1.4.1.27). Catalysed by glycine cleavage system P protein (glycine dehydrogenase): TO66_24185, TO66_30045; dihydrolipoyl dehydrogenase: TO66_08560, TO66_12325, TO66_31455; glycine cleavage system T protein (aminomethyltransferase): gcvT, TO66_30060; glycine cleavage system H protein: TO66_24180, TO66_30055.

Reaction sequence 50
Step 1: Catechol <=> cis,cis-Muconate. Catechol + Oxygen <=> cis,cis-Muconate (R00817, EC 1.13.11.1). Catalysed by catechol 1,2-dioxygenase: TO66_21115.
Step 2: cis,cis-Muconate <=> (S)-5-Oxo-2,5-dihydrofuran-2-acetate (R06989, EC 5.5.1.1). Catalysed by muconate cycloisomerase: TO66_21125.
Step 3: (S)-5-Oxo-2,5-dihydrofuran-2-acetate <=> 2-Oxo-2,3-dihydrofuran-5-acetate (R06990, EC 5.3.3.4). Catalysed by muconolactone D-isomerase: TO66_21120.
Step 4: 2-Oxo-2,3-dihydrofuran-5-acetate <=> 3-Oxoadipate. 2-Oxo-2,3-dihydrofuran-5-acetate + H2O <=> 3-Oxoadipate (R02991, EC 3.1.1.24). Catalysed by 3-oxoadipate enol-lactonase: TO66_06720, TO66_07650.

Reaction sequence 51
Step 1: 3-Methyl-2-oxobutanoic acid + Acetyl-CoA <=> alpha-Isopropylmalate. alpha-Isopropylmalate + CoA <=> Acetyl-CoA + 3-Methyl-2-oxobutanoic acid + H2O (R01213, EC 2.3.3.13). Catalysed by 2-isopropylmalate synthase: TO66_25230.
Step 2: alpha-Isopropylmalate => (2R,3S)-3-Isopropylmalate. alpha-Isopropylmalate <=> 2-Isopropylmaleate + H2O (R03968, EC 4.2.1.33). Catalysed by 3-isopropylmalate/(R)-2-methylmalate dehydratase large subunit: TO66_10500, TO66_11720; 3-isopropylmalate/(R)-2-methylmalate dehydratase small subunit: TO66_10505, TO66_11725. Then: (2R,3S)-3-Isopropylmalate <=> 2-Isopropylmaleate + H2O (R04001, EC 4.2.1.33). Catalysed by 3-isopropylmalate/(R)-2-methylmalate dehydratase large subunit: TO66_10500, TO66_11720; 3-isopropylmalate/(R)-2-methylmalate dehydratase small subunit: TO66_10505, TO66_11725.
Step 3: (2R,3S)-3-Isopropylmalate <=> 4-Methyl-2-oxopentanoate. (2R,3S)-3-Isopropylmalate + NAD+ <=> (2S)-2-Isopropyl-3-oxosuccinate + NADH + H+ (R04426, EC 1.1.1.85). Catalysed by 3-isopropylmalate dehydrogenase: TO66_10510. Then: 4-Methyl-2-oxopentanoate + CO2 <=> (2S)-2-Isopropyl-3-oxosuccinate (R01652). Non-enzymatic.

Reaction sequence 52 (genes listed for only part of it)
Step 1: Acetyl-CoA <=> Malonyl-CoA. ATP + Acetyl-CoA + HCO3- <=> ADP + Orthophosphate + Malonyl-CoA (R00742, EC 6.4.1.2). Catalysed by acetyl-CoA carboxylase, biotin carboxylase subunit: TO66_03205; acetyl-CoA carboxylase carboxyl transferase subunit alpha: TO66_05975; acetyl-CoA carboxylase carboxyl transferase subunit beta: TO66_10545; acetyl-CoA carboxylase biotin carboxyl carrier protein: TO66_03210.
Step 2: Malonyl-CoA <=> Malonyl-[acyl-carrier protein]. Malonyl-CoA + Acyl-carrier protein <=> CoA + Malonyl-[acyl-carrier protein] (R01626, EC 2.3.1.39). Catalysed by [acyl-carrier-protein] S-malonyltransferase: TO66_08960.
Step 3: From the substrate of step 1: Acetyl-CoA <=> Acetyl-[acyl-carrier protein]. Reaction R01624. No gene is listed for this step.
Step 4: Acetyl-[acyl-carrier protein] + Malonyl-[acyl-carrier protein] <=> Acetoacetyl-[acp]. Reaction R04355 (TO66_02260, TO66_08650, TO66_02245, TO66_08975, TO66_11090, TO66_25915), as in step 1 of reaction sequence 1.
* Alternative to steps 3-4: Acetyl-CoA + Malonyl-[acyl-carrier protein] <=> Acetoacetyl-[acp]. Acetyl-CoA + Malonyl-[acyl-carrier protein] <=> Acetoacetyl-[acp] + CoA + CO2 (R10707, EC 2.3.1.180). Catalysed by 3-oxoacyl-[acyl-carrier-protein] synthase III: TO66_08080, TO66_21520.

Reaction sequence 53
Step 1: L-Tryptophan <=> 7-Chloro-L-tryptophan. L-Tryptophan + FADH2 + Cl- + Oxygen + H+ <=> 7-Chloro-L-tryptophan + FAD + 2 H2O (R09570, EC 1.14.19.9). Catalysed by tryptophan 7-halogenase: TO66_16635.
Step 2: 7-Chloro-L-tryptophan <=> Monodechloroaminopyrrolnitrin. 7-Chloro-L-tryptophan + Oxygen <=> Monodechloroaminopyrrolnitrin + CO2 + 2 H2O (R11105). Catalysed by monodechloroaminopyrrolnitrin synthase: TO66_16630.
Step 3: Monodechloroaminopyrrolnitrin <=> Aminopyrrolnitrin. Monodechloroaminopyrrolnitrin + FADH2 + Cl- + Oxygen + H+ <=> Aminopyrrolnitrin + FAD + 2 H2O (R11106, EC 1.14.19.-). Catalysed by tetracycline 7-halogenase / FADH2 O2-dependent halogenase: TO66_16625.
Step 4: Aminopyrrolnitrin <=> Pyrrolnitrin. Aminopyrrolnitrin + 2 NADPH + 2 Oxygen + 2 H+ <=> Pyrrolnitrin + 2 NADP+ + 2 H2O (R11107, EC 1.14.13.-). Catalysed by aminopyrrolnitrin oxygenase: TO66_16620.

Reaction sequence 54
Step 1: D-Glucose 1-phosphate <=> dTDP-glucose. dTTP + D-Glucose 1-phosphate <=> Diphosphate + dTDP-glucose (R02328, EC 2.7.7.24). Catalysed by glucose-1-phosphate thymidylyltransferase: TO66_01580.
Step 2: dTDP-glucose <=> dTDP-4-oxo-6-deoxy-D-glucose. dTDP-glucose <=> dTDP-4-oxo-6-deoxy-D-glucose + H2O (R06513, EC 4.2.1.46). Catalysed by dTDP-glucose 4,6-dehydratase: TO66_01585.
Step 3: dTDP-4-oxo-6-deoxy-D-glucose <=> dTDP-4-dehydro-beta-L-rhamnose (R06514, EC 5.1.3.13). Catalysed by dTDP-4-dehydrorhamnose 3,5-epimerase: TO66_01575, TO66_08030.
Step 4: dTDP-4-dehydro-beta-L-rhamnose <=> dTDP-L-rhamnose. dTDP-L-rhamnose + NADP+ <=> dTDP-4-dehydro-beta-L-rhamnose + NADPH + H+ (R02777, EC 1.1.1.133). Catalysed by dTDP-4-dehydrorhamnose reductase: TO66_01570, TO66_27945.

Reaction sequence 55
Step 1: Octanoyl-[acp] <=> [Lipoyl-carrier protein E2]-N6-octanoyl-L-lysine. Octanoyl-[acp] + Lipoyl-carrier protein E2 <=> [Lipoyl-carrier protein E2]-N6-octanoyl-L-lysine + Acyl-carrier protein (R12427, EC 2.3.1.181). Catalysed by lipoyl(octanoyl) transferase: TO66_27595.
Step 2: [Lipoyl-carrier protein E2]-N6-octanoyl-L-lysine <=> Enzyme N6-(dihydrolipoyl)lysine. [Lipoyl-carrier protein E2]-N6-octanoyl-L-lysine + [Fe-S] cluster scaffold protein carrying a [4Fe-4S]2+ cluster + 2 S-Adenosyl-L-methionine + 2 Reduced [2Fe-2S] ferredoxin + 8 H+ <=> Enzyme N6-(dihydrolipoyl)lysine + [Fe-S] cluster scaffold protein + 2 Hydrogen sulfide + 4 Fe2+ + 2 L-Methionine + 2 5'-Deoxyadenosine + 2 Oxidized [2Fe-2S] ferredoxin (R12423, EC 2.8.1.8). Catalysed by lipoyl synthase: TO66_27590.
Step 3: From the substrate of step 1: Octanoyl-[acp] <=> [Glycine cleavage system H]-N6-octanoyl-L-lysine. Octanoyl-[acp] + Glycine cleavage system H <=> [Glycine cleavage system H]-N6-octanoyl-L-lysine + Acyl-carrier protein (R12428, EC 2.3.1.181). Catalysed by lipoyl(octanoyl) transferase: TO66_27595.
Step 4: [Glycine cleavage system H]-N6-octanoyl-L-lysine <=> Dihydrolipoylprotein. [Glycine cleavage system H]-N6-octanoyl-L-lysine + [Fe-S] cluster scaffold protein carrying a [4Fe-4S]2+ cluster + 2 S-Adenosyl-L-methionine + 2 Reduced [2Fe-2S] ferredoxin + 8 H+ <=> Dihydrolipoylprotein + [Fe-S] cluster scaffold protein + 2 Hydrogen sulfide + 4 Fe2+ + 2 L-Methionine + 2 5'-Deoxyadenosine + 2 Oxidized [2Fe-2S] ferredoxin (R12424, EC 2.8.1.8). Catalysed by lipoyl synthase: TO66_27590.

Reaction sequence 56
Step 1: Hydroxyproline <=> cis-4-Hydroxy-D-proline (R03296, EC 5.1.1.8). Catalysed by 4-hydroxyproline epimerase: TO66_07015.
Step 2: cis-4-Hydroxy-D-proline <=> 1-Pyrroline-4-hydroxy-2-carboxylate. cis-4-Hydroxy-D-proline + Acceptor <=> 1-Pyrroline-4-hydroxy-2-carboxylate + Reduced acceptor (R11428, EC 1.5.99.-). Catalysed by D-hydroxyproline dehydrogenase subunit beta: TO66_07010; D-hydroxyproline dehydrogenase subunit alpha: TO66_07000; D-hydroxyproline dehydrogenase subunit gamma: TO66_07005.
Step 3: 1-Pyrroline-4-hydroxy-2-carboxylate <=> 2,5-Dioxopentanoate. 1-Pyrroline-4-hydroxy-2-carboxylate + H2O <=> 2,5-Dioxopentanoate + Ammonia (R02280, EC 3.5.4.22). Catalysed by 1-pyrroline-4-hydroxy-2-carboxylate deaminase: TO66_07020.
Step 4: 2,5-Dioxopentanoate <=> 2-Oxoglutarate. 2,5-Dioxopentanoate + NADP+ + H2O <=> 2-Oxoglutarate + NADPH + H+ (R00264, EC 1.2.1.26, 1.2.1.3). Catalysed by aldehyde dehydrogenase (NAD+): TO66_13025, TO66_13295, TO66_15675; 2,5-dioxopentanoate dehydrogenase: TO66_07030, TO66_07570.

Reaction sequence 57
Step 1: GMP <=> Guanosine. GMP + H2O <=> Guanosine + Orthophosphate (R01227, EC 3.1.3.5, 3.1.3.-). Catalysed by 5'-nucleotidase: TO66_15565, TO66_22365; 5'/3'-nucleotidase: TO66_06035, TO66_15315; GMP/IMP 5'-nucleotidase: TO66_01540.
Step 2: Guanosine <=> Guanine. Guanosine + Orthophosphate <=> Guanine + alpha-D-Ribose 1-phosphate (R02147, EC 2.4.2.1). Catalysed by purine-nucleoside/S-methyl-5'-thioadenosine phosphorylase / adenosine deaminase: TO66_26380, TO66_26970; purine/pyrimidine-nucleoside phosphorylase: TO66_22085.
Step 3: Guanine <=> Xanthine. Guanine + H2O <=> Xanthine + Ammonia (R01676, EC 3.5.4.3). Catalysed by guanine deaminase: TO66_01195, TO66_09685.
Step 4: Xanthine <=> Urate. Reaction R02103 (TO66_09700, TO66_09695), as in step 7 of reaction sequence 32.

Reaction sequence 58
Step 1: 1,6-Anhydro-N-acetyl-beta-muramate <=> N-Acetylmuramic acid 6-phosphate. ATP + 1,6-Anhydro-N-acetyl-beta-muramate + H2O <=> ADP + N-Acetylmuramic acid 6-phosphate (R12755, EC 2.7.1.170). Catalysed by anhydro-N-acetylmuramic acid kinase: TO66_28285.
Step 2: N-Acetylmuramic acid 6-phosphate <=> N-Acetylmuramate. N-Acetylmuramic acid 6-phosphate + H2O <=> N-Acetylmuramate + Orthophosphate (R11785, EC 3.1.3.105). Catalysed by N-acetyl-D-muramate 6-phosphate phosphatase: TO66_22620.
Step 3: N-Acetylmuramate <=> N-Acetylmuramic acid alpha-1-phosphate. N-Acetylmuramate + ATP <=> N-Acetylmuramic acid alpha-1-phosphate + ADP (R11024, EC 2.7.1.221). Catalysed by N-acetylmuramate 1-kinase: TO66_28430.
Step 4: N-Acetylmuramic acid alpha-1-phosphate <=> UDP-N-acetylmuramate. N-Acetylmuramic acid alpha-1-phosphate + UTP <=> UDP-N-acetylmuramate + Diphosphate (R11025, EC 2.7.7.99). Catalysed by N-acetyl-alpha-D-muramate 1-phosphate uridylyltransferase: TO66_28425.

Reaction sequence 59
Step 1: 3-Phospho-D-glycerate <=> 3-Phosphonooxypyruvate. 3-Phospho-D-glycerate + NAD+ <=> 3-Phosphonooxypyruvate + NADH + H+ (R01513, EC 1.1.1.95). Catalysed by D-3-phosphoglycerate dehydrogenase / 2-oxoglutarate reductase: TO66_29855.
Step 2: 3-Phosphonooxypyruvate <=> O-Phospho-L-serine. O-Phospho-L-serine + 2-Oxoglutarate <=> 3-Phosphonooxypyruvate + L-Glutamate (R04173, EC 2.6.1.52). Catalysed by phosphoserine aminotransferase: TO66_22595.
Step 3: O-Phospho-L-serine <=> L-Serine. O-Phospho-L-serine + H2O <=> L-Serine + Orthophosphate (R00582, EC 3.1.3.3). Catalysed by phosphoserine phosphatase: TO66_02640; phosphoserine / homoserine phosphotransferase: thrH.

Reaction sequence 60
Step 1: Chorismate <=> Prephenate (R01715, EC 5.4.99.5). Catalysed by chorismate mutase: TO66_01875; chorismate mutase / prephenate dehydratase: TO66_22590.
Step 2: Prephenate <=> Phenylpyruvate. Prephenate <=> Phenylpyruvate + H2O + CO2 (R01373, EC 4.2.1.51, 4.2.1.91). Catalysed by cyclohexadienyl dehydratase: TO66_07360; chorismate mutase / prephenate dehydratase: TO66_22590.
Step 3: Phenylpyruvate <=> L-Phenylalanine. L-Phenylalanine + 2-Oxoglutarate <=> Phenylpyruvate + L-Glutamate (R00694, EC 2.6.1.1, 2.6.1.57, 2.6.1.9). Catalysed by aspartate aminotransferase: TO66_07960; histidinol-phosphate aminotransferase: TO66_04780, TO66_22585; aromatic-amino-acid transaminase: TO66_10405.

Reaction sequence 61
Step 1: Chorismate <=> Prephenate. Reaction R01715 (TO66_01875, TO66_22590), as in step 1 of reaction sequence 60.
Step 2: Prephenate <=> L-Arogenate. Oxaloacetate + L-Arogenate <=> L-Aspartate + Prephenate (R01731, EC 2.6.1.57). Catalysed by aromatic-amino-acid transaminase: TO66_10405.
Step 3: L-Arogenate <=> L-Tyrosine. L-Arogenate + NAD+ <=> L-Tyrosine + CO2 + NADH + H+ (R00732, EC 1.3.1.43). Catalysed by cyclohexadieny/prephenate dehydrogenase / 3-phosphoshikimate 1-carboxyvinyltransferase: TO66_22580.

Reaction sequence 62
Step 1: L-Glutamate <=> L-Glutamyl 5-phosphate. ATP + L-Glutamate <=> ADP + L-Glutamyl 5-phosphate (R00239, EC 2.7.2.11). Catalysed by glutamate 5-kinase: TO66_27075.
Step 2: L-Glutamyl 5-phosphate <=> L-Glutamate 5-semialdehyde. L-Glutamate 5-semialdehyde + Orthophosphate + NADP+ <=> L-Glutamyl 5-phosphate + NADPH + H+ (R03313, EC 1.2.1.41). Catalysed by glutamate-5-semialdehyde dehydrogenase: TO66_27645.
Step 3: L-Glutamate 5-semialdehyde <=> (S)-1-Pyrroline-5-carboxylate. L-Glutamate 5-semialdehyde <=> (S)-1-Pyrroline-5-carboxylate + H2O (R03314). Non-enzymatic.
Step 4: (S)-1-Pyrroline-5-carboxylate <=> L-Proline. L-Proline + NADP+ <=> (S)-1-Pyrroline-5-carboxylate + NADPH + H+ (R01251, EC 1.5.1.2). Catalysed by pyrroline-5-carboxylate reductase: TO66_29530.

Reaction sequence 63
Step 1: alpha-D-Glucose <=> alpha-D-Glucose 6-phosphate. ATP + alpha-D-Glucose <=> ADP + alpha-D-Glucose 6-phosphate (R01786, EC 2.7.1.2). Catalysed by glucokinase: TO66_24090.
Step 2: alpha-D-Glucose 6-phosphate <=> D-Glucose 1-phosphate. D-Glucose 1-phosphate <=> alpha-D-Glucose 6-phosphate (R00959, EC 5.4.2.2). Catalysed by phosphoglucomutase: TO66_16915; phosphomannomutase / phosphoglucomutase: TO66_30830.
Step 3: D-Glucose 1-phosphate <=> UDP-glucose. UTP + D-Glucose 1-phosphate <=> Diphosphate + UDP-glucose (R00289, EC 2.7.7.9). Catalysed by UTP--glucose-1-phosphate uridylyltransferase: TO66_17600.

Reaction sequence 64
Step 1: Choline <=> Betaine aldehyde. Choline + Acceptor <=> Betaine aldehyde + Reduced acceptor (R01025, EC 1.1.99.1). Catalysed by choline dehydrogenase: TO66_29175.
Step 2: Betaine aldehyde <=> Betaine. Betaine aldehyde + NAD+ + H2O <=> Betaine + NADH + 2 H+ (R02565, EC 1.2.1.8). Catalysed by betaine-aldehyde dehydrogenase: TO66_24625, TO66_27765, TO66_29170. Alternatively: Betaine aldehyde + NADP+ + H2O <=> Betaine + NADPH + 2 H+ (R02566, EC 1.2.1.8). Catalysed by betaine-aldehyde dehydrogenase: TO66_24625, TO66_27765, TO66_29170.

Reaction sequence 65
Step 1: Phosphatidate <=> CDP-diacylglycerol. CTP + Phosphatidate <=> Diphosphate + CDP-diacylglycerol (R01799, EC 2.7.7.41). Catalysed by phosphatidate cytidylyltransferase: TO66_05920, TO66_31450.
Step 2: CDP-diacylglycerol <=> Phosphatidylserine. CDP-diacylglycerol + L-Serine <=> CMP + Phosphatidylserine (R01800, EC 2.7.8.8). Catalysed by CDP-diacylglycerol---serine O-phosphatidyltransferase: pssA (TO66_17190); CDP-diacylglycerol---serine O-phosphatidyltransferase: TO66_26640.
Step 3: Phosphatidylserine <=> Phosphatidylethanolamine. Phosphatidylserine <=> Phosphatidylethanolamine + CO2 (R02055, EC 4.1.1.65). Catalysed by phosphatidylserine decarboxylase: TO66_02645, TO66_11880.

Reaction sequence 66
Step 1: Carbamoyl phosphate + L-Ornithine <=> L-Citrulline. Carbamoyl phosphate + L-Ornithine <=> Orthophosphate + L-Citrulline (R01398, EC 2.1.3.3). Catalysed by ornithine carbamoyltransferase: TO66_24160, TO66_24890.
Step 2: L-Citrulline + L-Aspartate <=> N-(L-Arginino)succinate. ATP + L-Citrulline + L-Aspartate <=> AMP + Diphosphate + N-(L-Arginino)succinate (R01954, EC 6.3.4.5). Catalysed by argininosuccinate synthase: TO66_24845.
Step 3: N-(L-Arginino)succinate <=> L-Arginine + Fumarate. N-(L-Arginino)succinate <=> Fumarate + L-Arginine (R01086, EC 4.3.2.1). Catalysed by argininosuccinate lyase: TO66_30300.

Reaction sequence 67
Step 1: D-Arginine <=> 5-Guanidino-2-oxopentanoate. D-Arginine + Acceptor + H2O <=> 5-Guanidino-2-oxopentanoate + Ammonia + Reduced acceptor (R11018, EC 1.4.99.6). Catalysed by D-arginine dehydrogenase: TO66_05255.
Step 2: 5-Guanidino-2-oxopentanoate <=> L-Arginine. 5-Guanidino-2-oxopentanoate + NADH + H+ + Ammonia <=> L-Arginine + NAD+ + H2O (R11031, EC 1.4.1.25). Catalysed by L-arginine dehydrogenase: TO66_05260. Alternatively: 5-Guanidino-2-oxopentanoate + NADPH + H+ + Ammonia <=> L-Arginine + NADP+ + H2O (R11032, EC 1.4.1.25). Catalysed by L-arginine dehydrogenase: TO66_05260.

Reaction sequence 68
Step 1: D-Fructose 6-phosphate <=> D-Mannose 6-phosphate. D-Mannose 6-phosphate <=> D-Fructose 6-phosphate (R00772, EC 5.3.1.8). Catalysed by mannose-1-phosphate guanylyltransferase / mannose-6-phosphate isomerase: TO66_05155, TO66_26860, TO66_31505.
Step 2: D-Mannose 6-phosphate <=> D-Mannose 1-phosphate (R01818, EC 5.4.2.8). Catalysed by phosphomannomutase / phosphoglucomutase: TO66_30830.
Step 3: D-Mannose 1-phosphate <=> GDP-mannose. GTP + D-Mannose 1-phosphate <=> Diphosphate + GDP-mannose (R00885, EC 2.7.7.13). Catalysed by mannose-1-phosphate guanylyltransferase / mannose-6-phosphate isomerase: TO66_05155, TO66_26860, TO66_31505.

Reaction sequence 69
Step 1: GDP-mannose <=> GDP-4-dehydro-6-deoxy-D-mannose. GDP-mannose <=> GDP-4-dehydro-6-deoxy-D-mannose + H2O (R00888, EC 4.2.1.47). Catalysed by GDPmannose 4,6-dehydratase: TO66_31500.

The pathway described above: Metabolic pathways - Pseudomonas sp. MRSN12121
KEGG pathway psem01100
